Clostridium ljungdahlii DSM 13528_GCF_000143685.1.seed (wupeng1998/PEAR): Arginine and proline metabolism
Organism: Clostridium ljungdahlii DSM 13528
23 reactions and 29 genes.
The model file names no subsystems; reactions are grouped by the subsystem or pathway that their identifiers have in BiGG, VMH, KEGG or MetaCyc, so a group may be only a fragment of its pathway.

reaction | equation | compartment | EC | gene rule | PMID
rxn02090_c0: Creatinine iminohydrolase | H2O + H+ + Creatinine <=> NH3 + N-Methylhydantoin | cytosol | 3.5.4.1, 3.5.4.21 | WP_013238577.1 or WP_013239629.1 | -
rxn00395_c0: L-Arginine iminohydrolase | H2O + L-Arginine => NH3 + Citrulline | cytosol | 3.5.3.6 | WP_013237592.1 | -
rxn15972_c0: N-acetyl-L-citrulline amidohydrolase | H2O + N-Acetyl-L-citrulline <=> Acetate + Citrulline | cytosol | 3.5.1.16 | WP_013238399.1 | -
rxn00469_c0: N2-Acetyl-L-ornithine amidohydrolase | H2O + N-Acetylornithine <=> Acetate + Ornithine | cytosol | 3.5.1.14, 3.5.1.16 | WP_013238399.1 | -
rxn01636_c0: N2-Acetyl-L-ornithine:L-glutamate N-acetyltransferase | L-Glutamate + N-Acetylornithine <=> Ornithine + N-Acetyl-L-glutamate | cytosol | 2.3.1.35 | WP_013238803.1 | -
rxn00470_c0: L-ornithine carboxy-lyase (putrescine-forming) | Ornithine + H+ => CO2 + Putrescine | cytosol | 4.1.1.17 | WP_013240050.1 | -
rxn15947_c0: carboxyspermidine:NADP+ oxidoreductase | NADPH + H+ + Putrescine + L-Aspartate4-semialdehyde => H2O + NADP + (2S)-2-amino-5-[(3-aminopropyl)amino]pentanoate | cytosol | 1.5.1.-, 1.5.1.43 | - | -
rxn15949_c0: carboxyspermidine carboxy-lyase (spermidine-forming) | (2S)-2-amino-5-[(3-aminopropyl)amino]pentanoate + H+ => CO2 + Spermidine | cytosol | 4.1.1.-, 4.1.1.96 | - | -
rxn01019_c0: Carbamoyl-phosphate:L-ornithine carbamoyltransferase | Ornithine + Carbamoylphosphate => Phosphate + H+ + Citrulline | cytosol | 2.1.3.3 | WP_013239171.1 or WP_013237593.1 or WP_013239445.1 or WP_013239032.1 | -
rxn01917_c0: ATP:N-acetyl-L-glutamate 5-phosphotransferase | ATP + N-Acetyl-L-glutamate <=> ADP + n-acetylglutamyl-phosphate | cytosol | 2.7.2.8 | WP_013238802.1 | -
rxn02465_c0: N-acetyl-L-glutamate-5-semialdehyde:NADP+ 5-oxidoreductase (phosphrylating) | NADPH + H+ + n-acetylglutamyl-phosphate => NADP + Phosphate + 2-Acetamido-5-oxopentanoate | cytosol | 1.2.1.38 | WP_013238804.1 | -
rxn01637_c0: N2-Acetyl-L-ornithine:2-oxoglutarate aminotransferase | 2-Oxoglutarate + N-Acetylornithine <=> L-Glutamate + 2-Acetamido-5-oxopentanoate | cytosol | 2.6.1.11 | WP_013238801.1 | -
rxn00179_c0: ATP:L-glutamate 5-phosphotransferase | ATP + L-Glutamate => ADP + L-Glutamyl 5-phosphate | cytosol | 2.7.2.11 | WP_013237281.1 | -
rxn02373_c0: L-glutamate-5-semialdehyde:NADP+ 5-oxidoreductase (phosphorylating) | NADPH + H+ + L-Glutamyl 5-phosphate => NADP + Phosphate + L-Glutamate5-semialdehyde | cytosol | 1.2.1.41 | WP_013237282.1 | -
rxn02374_c0: L-glutamate 5-semialdehyde dehydratase (spontaneous) | L-Glutamate5-semialdehyde => H2O + H+ + 1-Pyrroline-5-carboxylate | cytosol | - | - | -
rxn00931_c0: L-Proline:NADP+ 5-oxidoreductase | NADP + L-Proline <=> NADPH + 2 H+ + 1-Pyrroline-5-carboxylate | cytosol | 1.5.1.2 | WP_013240342.1 | -
rxn00929_c0: L-Proline:NAD+ 5-oxidoreductase | NAD + L-Proline <=> NADH + 2 H+ + 1-Pyrroline-5-carboxylate | cytosol | 1.5.1.2 | WP_013240342.1 | -
rxn00192_c0: Acetyl-CoA:L-glutamate N-acetyltransferase | Acetyl-CoA + L-Glutamate => CoA + H+ + N-Acetyl-L-glutamate | cytosol | 2.3.1.1 | WP_013238803.1 or WP_013239568.1 or WP_029169905.1 or WP_013239673.1 or WP_013236765.1 or WP_013239692.1 or WP_013239696.1 or WP_013237750.1 or WP_013237563.1 | -
rxn02275_c0: 4-Guanidinobutanamide amidohydrolase | H2O + 4-Guanidinobutanamide => NH3 + 4-Guanidinobutanoate | cytosol | 3.5.1.4 | WP_013238789.1 | -
rxn00405_c0: L-arginine carboxy-lyase (agmatine-forming) | L-Arginine + H+ => CO2 + Agmatine | cytosol | 4.1.1.19 | WP_013240050.1 | -
rxn01029_c0: Agmatine iminohydrolase | H2O + Agmatine => NH3 + N-Carbamoylputrescine | cytosol | 3.5.3.12 | WP_013240813.1 | -
rxn00394_c0: L-Arginine amidinohydrolase | H2O + L-Arginine => Ornithine + Urea | cytosol | 3.5.3.1 | WP_013238843.1 | -
rxn00002_c0: Urea-1-carboxylate amidohydrolase | H2O + 3 H+ + Allophanate => 2 CO2 + 2 NH3 | cytosol | 3.5.1.54 | WP_013238701.1 and WP_013238702.1 | -